One subsystem of Roseburia_intestinalis_M50/1_SEED_model (LuisSoares/MMinte), a genome-scale metabolic model of Roseburia intestinalis M50/1: 13 reactions and 35 genes.
The model file names no subsystems; reactions are grouped by the subsystem or pathway that their identifiers have in BiGG, VMH, KEGG or MetaCyc, so a group may be only a fragment of its pathway.

- UDP-glucose ⇌ UDP-galactose in the cytosol_0. UDPglucose 4-epimerase (EC 5.1.3.2), encoded by fig|657315.3.peg.1543 or fig|657315.3.peg.1499 or fig|657315.3.peg.3719 or fig|657315.3.peg.3291.
- UDP-galactose ⇌ UDP-D-galacto-1,4-furanose in the cytosol_0. UDP-D-galactopyranose furanomutase (EC 5.4.99.9), encoded by fig|657315.3.peg.1548 or fig|657315.3.peg.1960 or RefSeq.657315.3.FP929049.CDS.870756.871919.fwd.
- UTP + D-Galactose 1-phosphate ⇌ PPi + UDP-galactose in the cytosol_0. UTP alpha D galactose 1 phosphate uridylyltransferase (EC 2.7.7.10), encoded by fig|657315.3.peg.1035.
- H2O + Stachyose → Galactose + Melitose in the cytosol_0. a-galactosidase (stachyose) (EC 3.2.1.22), encoded by fig|657315.3.peg.571 or fig|657315.3.peg.851 or RefSeq.657315.3.FP929049.CDS.3636968.3639163.fwd or RefSeq.657315.3.FP929049.CDS.3392339.3394591.fwd or fig|657315.3.peg.3818 or RefSeq.657315.3.FP929049.CDS.2705961.2708369.rev.
- H2O + Melibiose ⇌ D-Glucose + Galactose in the cytosol_0. melibiose galactohydrolase (EC 3.2.1.22), encoded by fig|657315.3.peg.571 or fig|657315.3.peg.851 or RefSeq.657315.3.FP929049.CDS.3636968.3639163.fwd or RefSeq.657315.3.FP929049.CDS.3392339.3394591.fwd or fig|657315.3.peg.3818 or RefSeq.657315.3.FP929049.CDS.2705961.2708369.rev.
- ATP + Galactose ⇌ ADP + H+ + D-Galactose 1-phosphate in the cytosol_0. ATP:D-galactose 1-phosphotransferase (EC 2.7.1.6), encoded by fig|657315.3.peg.1034 or RefSeq.657315.3.FP929049.CDS.3812162.3813331.fwd.
- H2O + Melitose → Sucrose + Galactose in the cytosol_0. Raffinose galactohydrolase (EC 3.2.1.22), encoded by fig|657315.3.peg.571 or fig|657315.3.peg.851 or RefSeq.657315.3.FP929049.CDS.3636968.3639163.fwd or RefSeq.657315.3.FP929049.CDS.3392339.3394591.fwd or fig|657315.3.peg.3818 or RefSeq.657315.3.FP929049.CDS.2705961.2708369.rev.
- H2O + Sucrose → D-Glucose + D-Fructose in the cytosol_0. sucrose glucohydrolase (EC 3.2.1.10, 3.2.1.20, 3.2.1.48), encoded by (fig|657315.3.peg.925 or fig|657315.3.peg.570) or (RefSeq.657315.3.FP929049.CDS.2041041.2044127.fwd or fig|657315.3.peg.3164 or fig|657315.3.peg.2962) or (fig|657315.3.peg.3601 or RefSeq.657315.3.FP929049.CDS.2492619.2494103.rev).
- H2O + Melitose → D-Fructose + Melibiose in the cytosol_0. Raffinose fructohydrolase (EC 3.2.1.26), encoded by fig|657315.3.peg.568.
- H2O + Lactose-6-phosphate → beta-D-Glucose + 6-Phospho-D-galactose in the cytosol_0. Lactose 6-phosphate 6-phosphogalactohydrolase (EC 3.2.1.85), encoded by RefSeq.657315.3.FP929049.CDS.3380754.3382610.fwd or RefSeq.657315.3.FP929049.CDS.3810751.3811911.fwd.
- 6-Phospho-D-galactose ⇌ D-Tagatose 6-phosphate in the cytosol_0. D-Galactose 6-phosphate ketol-isomerase (EC 5.3.1.26), encoded by fig|657315.3.peg.1132 or RefSeq.657315.3.FP929049.CDS.3913659.3915155.fwd.
- ATP + D-Tagatose 6-phosphate ⇌ ADP + H+ + D-Tagatose 1,6-biphosphate in the cytosol_0. ATP:D-tagatose-6-phosphate 1-phosphotransferase (EC 2.7.1.11, 2.7.1.144, 2.7.1.56), encoded by (unknown gene and fig|657315.3.peg.610) or (fig|657315.3.peg.2075 or fig|657315.3.peg.2074 or fig|657315.3.peg.1313 or RefSeq.657315.3.FP929049.CDS.4099423.4100496.fwd or fig|657315.3.peg.957 or RefSeq.657315.3.FP929049.CDS.3730180.3731154.fwd) or (fig|657315.3.peg.1034 or RefSeq.657315.3.FP929049.CDS.3812162.3813331.fwd).
- H2O + Manninotriose → Galactose + Melibiose in the cytosol_0. rxn03838 (EC 3.2.1.22), encoded by fig|657315.3.peg.571 or fig|657315.3.peg.851 or RefSeq.657315.3.FP929049.CDS.3636968.3639163.fwd or RefSeq.657315.3.FP929049.CDS.3392339.3394591.fwd or fig|657315.3.peg.3818 or RefSeq.657315.3.FP929049.CDS.2705961.2708369.rev.

Subsystem: Galactose metabolism